1,2-propanediol biosynthesis from lactate (engineered) in an organism or community that the file does not name
Subsystem of GCA_030296915.1 (dienerlab/2026_strain_course), a genome-scale metabolic model of an organism or community that the file does not name. It holds 5 reactions and 6 genes.

- Propionate + Lactoyl-CoA <=> H+ + L-Lactate + Propionyl-CoA in the cytosol. lactoyl-CoA:propanoate CoA-transferase (EC 2.8.3.1, 2.8.3.8), encoded by AP028031_1_1281 and AP028031_1_1282.
- Acetyl-CoA + Propionate <=> Acetate + Propionyl-CoA in the cytosol. Acetyl-CoA:propanoate CoA-transferase (EC 2.8.3.1, 2.8.3.8), encoded by AP028031_1_1281 and AP028031_1_1282.
- Acetate + Lactoyl-CoA <=> H+ + Acetyl-CoA + L-Lactate in the cytosol. rxn03798 (EC 2.8.3.1, 2.8.3.8), encoded by AP028031_1_1281 and AP028031_1_1282.
- NADP + 1,2-Propanediol <=> H+ + NADPH + Lactaldehyde in the cytosol. Propane-1,2-diol:NAD+ 1-oxidoreductase (EC 1.1.1.21), encoded by AP028031_1_1129 or AP028031_1_1521 or AP028031_1_1809 or AP028031_1_1998.
- NADP + (2S)-propane-1,2-diol <=> H+ + NADPH + L-Lactaldehyde in the cytosol. Propane-1,2-diol:NAD+ 1-oxidoreductase (EC 1.1.1.21), encoded by AP028031_1_1129 or AP028031_1_1521 or AP028031_1_1809 or AP028031_1_1998.

Genes: AP028031_1_1281, AP028031_1_1282, AP028031_1_1129, AP028031_1_1521, AP028031_1_1809, AP028031_1_1998